One subsystem of AGORA2 Escherichia coli 2726800, a genome-scale metabolic model of Escherichia coli 2726800, version 2.01: 15 reactions and 17 genes.

reaction | equation | compartment | EC | gene rule | PMID
3,4-Dihydroxy-2-butanone-4-phosphate synthase | D-ribulose 5-phosphate(2-) -> 3,4-dihydroxy-2-butanone 4-phosphate + Formate + H+ | cytosol | 4.1.99.12 | 1116122.3.3856_6.peg | -
riboflavin synthase | 4-(1-D-Ribitylamino)-5-aminouracil + 3,4-dihydroxy-2-butanone 4-phosphate -> 6,7-Dimethyl-8-(1-D-ribityl)lumazine + 2 H2O + phosphate | cytosol | 2.5.1.9 | 1116122.3.620_8.peg | -
riboflavin synthase | 2 6,7-Dimethyl-8-(1-D-ribityl)lumazine -> 4-(1-D-Ribitylamino)-5-aminouracil + Riboflavin | cytosol | 2.5.1.9 | 1116122.3.2248_10.peg | -
Riboflavin Kinase | ATP + Riboflavin -> ADP + FMN + H+ | cytosol | 2.7.1.26 | 1116122.3.185_19_17.peg | -
Acid Phosphatase (FMN) | FMN + H2O -> phosphate + Riboflavin | cytosol | 3.1.3.2 | WP_001508091.1 | -
FMN Adenylyltransferase | ATP + FMN + H+ -> FAD + Diphosphate | cytosol | 2.7.7.2 | 1116122.3.185_19_17.peg | -
FMN reductase | FMN + H+ + NADH -> Reduced FMN + NAD+ | cytosol | 1.5.1.29 | EC2726800_RS06145 | -
diaminohydroxyphosphoribosylaminopryrimidine deaminase (25drapp) | 2,5-Diamino-6-(ribosylamino)-4-(3H)-pyrimidinone 5-phosphate + H2O + H+ -> 5-Amino-6-(5-phosphoribosylamino)uracil + Ammonium | cytosol | 3.5.4.26 | 1116122.3.619_2_5.peg | -
5-amino-6-(5-phosphoribosylamino)uracil reductase | 5-Amino-6-(5-phosphoribosylamino)uracil + H+ + NADPH -> 5-Amino-6-(5-phosphoribitylamino)uracil + NADP+ | cytosol | 1.1.1.193 | 1116122.3.619_2_5.peg | -
pyrimidine phosphatase | 5-Amino-6-(5-phosphoribitylamino)uracil + H2O -> 4-(1-D-Ribitylamino)-5-aminouracil + phosphate | cytosol | 3.1.3.- | - | -
Ferroxidase | 4 Fe2+ + 4 H+ + O2 -> 4 Fe3+ + 2 H2O | cytosol | 1.16.3.1 | EC2726800_RS05500 | -
GTP cyclohydrolase II | GTP + 3 H2O -> 2,5-Diamino-6-hydroxy-4-(5-phosphoribosylamino)-pyrimidine + Formate + 2 H+ + Diphosphate | cytosol | 3.5.4.25 | 1116122.3.1692.peg | -
diaminohydroxyphosphoribosylaminopyrimidine deaminase | 2,5-Diamino-6-hydroxy-4-(5-phosphoribosylamino)-pyrimidine + H2O + H+ -> 5-Amino-6-(5-phosphoribosylamino)uracil + Ammonium | cytosol | 3.5.4.26 | (EC2726800_RS03065 and EC2726800_RS03065) or (WP_001295158.1 or EC2726800_RS18275) | -
GTP diphosphokinase | ATP + GTP -> AMP + Guanosine 3-diphosphate 5-triphosphate + H+ | cytosol | 2.7.6.5 | EC2726800_RS17705 or EC2726800_RS22430 or WP_000226815.1 | -
5-Nucleotidase (dTMP) | H2O + NMN -> phosphate + N-Ribosylnicotinamide | cytosol | 3.1.3.35, 3.1.3.5, 3.1.3.89 | EC2726800_RS03415 or EC2726800_RS24665 | -

Genes: WP_001508091.1, 1116122.3.619_2_5.peg, 1116122.3.3856_6.peg, EC2726800_RS03065, WP_001295158.1, EC2726800_RS18275, EC2726800_RS05500, 1116122.3.185_19_17.peg, EC2726800_RS06145, 1116122.3.1692.peg, EC2726800_RS17705, EC2726800_RS22430, WP_000226815.1, EC2726800_RS03415, EC2726800_RS24665, 1116122.3.620_8.peg, 1116122.3.2248_10.peg

Subsystem: Vitamin B2 metabolism